Organism: Homo sapiens
Category: Metabolic

Summary:
A triglyceride (TG, triacylglycerol, TAG, or triacylglyceride) is an ester derived from glycerol and three fatty acids. Triglycerides are the main constituents of body fat in humans and other animals, as well as vegetable fat. They are also present in the blood to enable the bidirectional transference of adipose fat and blood glucose from the liver, and are a major component of human skin oils. (Wikipedia) De novo biosynthesis of triglycerides is also known as the phosphatidic acid pathway, and it is mainly associated with the liver and adipose tissue. All membrane-localized enzymes are coloured dark green in the image. First, dihydroxyacetone phosphate (or glycerone phosphate) from glycolysis is used by the cytosolic enzyme glycerol-3-phosphate dehydrogenase [NAD(+)] to synthesize sn-glycerol 3-phosphate. Second, the mitochondrial outer membrane enzyme glycerol-3-phosphate acyltransferase esterifies an acyl-group to the sn-1 position of sn-glycerol 3-phosphate to form 1-acyl-sn-glycerol 3-phosphate (lysophosphatidic acid or LPA). The next three steps are localized to the endoplasmic reticulum membrane. The enzyme 1-acyl-sn-glycerol-3-phosphate acyltransferase converts LPA into phosphatidic acid (1,2-diacyl-sn-glycerol 3-phosphate) by esterifying an acyl-group to the sn-2 position of the glycerol backbone. Next, magnesium-dependent phosphatidate phosphatase catalyzes the conversion of phosphatidic acid into diacylglycerol. Last, the enzyme diacylglycerol O-acyltransferase synthesizes triacylglycerol from diacylglycerol and a fatty acyl-CoA.

Proteins:
Glycerol-3-phosphate acyltransferase 1, mitochondrial (GPAM, Q9HCL2); Glycerol-3-phosphate dehydrogenase [NAD(+)], cytoplasmic (GPD1, P21695); 1-acyl-sn-glycerol-3-phosphate acyltransferase alpha (AGPAT1, Q99943); Diacylglycerol O-acyltransferase 1 (DGAT1, O75907); Phosphatidate phosphatase LPIN1 (LPIN1, Q14693)

Metabolites:
Coenzyme A; DG(16:0/18:3(9Z,12Z,15Z)/0:0); Dihydroxyacetone phosphate; Glycerol 3-phosphate; Hydrogen Ion; LPA(16:0/0:0); NAD; NADH; PA(16:0/18:3(9Z,12Z,15Z)); Palmitoleyl-CoA; Palmityl-CoA; Phosphate; TG(16:0/18:3(9Z,12Z,15Z)/16:1(9Z)); Water; alpha-Linolenoyl-CoA

Steps:
1. NADH + Dihydroxyacetone phosphate + Hydrogen Ion => NAD + Glycerol 3-phosphate; catalysed by Glycerol-3-phosphate dehydrogenase [NAD(+)], cytoplasmic (GPD1)
2. Palmityl-CoA + Glycerol 3-phosphate => Coenzyme A + LPA(16:0/0:0); catalysed by Glycerol-3-phosphate acyltransferase 1, mitochondrial (GPAM)
3. alpha-Linolenoyl-CoA + LPA(16:0/0:0) => Coenzyme A + PA(16:0/18:3(9Z,12Z,15Z)); catalysed by 1-acyl-sn-glycerol-3-phosphate acyltransferase alpha (AGPAT1)
4. Water + PA(16:0/18:3(9Z,12Z,15Z)) => DG(16:0/18:3(9Z,12Z,15Z)/0:0) + Phosphate; catalysed by Phosphatidate phosphatase LPIN1 (LPIN1)
5. DG(16:0/18:3(9Z,12Z,15Z)/0:0) + Palmitoleyl-CoA => Coenzyme A + TG(16:0/18:3(9Z,12Z,15Z)/16:1(9Z)); catalysed by Diacylglycerol O-acyltransferase 1 (DGAT1)

Linked pathways:
Glycolysis via Dihydroxyacetone phosphate

References:
PMID 18238778, PMID 21873652, PMID 16214399, PMID 8944226, PMID 24549054, PMID 7772607, PMID 14702039, PMID 17974005

Pathway: De Novo Triacylglycerol Biosynthesis TG(16:0/18:3(9Z,12Z,15Z)/16:1(9Z)) (SMP0018101, PW018976)